Sphingolipid metabolism in Nocardia terpenica
Subsystem of 455432.5 (emmamglass/ProbioticsAndWomensHealth), a genome-scale metabolic model of Nocardia terpenica. It holds 5 reactions and 8 genes.
The model file names no subsystems; reactions are grouped by the subsystem or pathway that their identifiers have in BiGG, VMH, KEGG or MetaCyc, so a group may be only a fragment of its pathway.
Gene identifiers with a prefix, such as vir:X953_15095, appear to be sequence matches in KEGG and can belong to other species.

1. Sulfatide sulfohydrolase, EC 3.1.6.1, 3.1.6.8
   Sulfatide + H2O <=> Sulfate + H+ + Cerebroside  (cytosol)
   Genes: vir:X953_15095

2. Acylneuraminyl hydrolase, EC 3.2.1.18
   Cerebroside + 5-acetamido-3,5-dideoxy-D-glycero-beta-D-galacto-non-2-ulopyranosonate <=> GM4 + H2O  (cytosol)
   Genes: roo:G5S37_06950

3. Digalactosylceramide galactohydrolase, EC 3.2.1.22
   Digalactosylceramide + H2O <=> beta D-Galactose + Cerebroside  (cytosol)
   Genes: ntp:CRH09_33260

4. N-Acylsphingosine amidohydrolase, EC 3.5.1.23
   Ceramide + H2O <=> Sphingoid + Fatty acid  (cytosol)
   Genes: nfr:ERS450000_03561 or ntp:CRH09_16090 or nsr:NS506_06579

5. R06099, EC 3.2.1.23
   LacCer + H2O <=> Glucocerebroside + alpha-D-Galactose  (cytosol)
   Genes: para:BTO02_30470 or samb:SAM23877_6051